ecModel_batch (SysBioChalmers/EnzymeConstrained_humanModels): Pentose phosphate pathway
Organism: Homo sapiens
88 reactions and 23 genes.

reaction | equation | compartment | EC | gene rule | PMID
(arm) | ATP + deoxyribose -> pmet_HMR_8074 | cytosol | - | BABAM2 or RBKS | -
(No1) | 2.8345e-05 prot_Q9NXR7 [extracellular] + pmet_HMR_8074 [cytosol] -> 2-deoxy-D-ribose-5-phosphate [cytosol] + ADP [cytosol] + H+ [cytosol] | several | - | BABAM2 | -
(No1) | 2-deoxy-D-ribose-5-phosphate [cytosol] + 0.0034014 prot_Q9Y315 [extracellular] -> acetaldehyde [cytosol] + GAP [cytosol] | several | - | DERA | -
(reversible) (No1) | acetaldehyde [cytosol] + GAP [cytosol] + 0.0034014 prot_Q9Y315 [extracellular] -> 2-deoxy-D-ribose-5-phosphate [cytosol] | several | - | DERA | -
(reversible) (arm) | 2-deoxy-D-ribose-5-phosphate -> pmet_HMR_4710_REV | cytosol | - | PGM2 or ST20 | -
(reversible) (No1) | 1.6751e-07 prot_Q96G03 [extracellular] + pmet_HMR_4710_REV [cytosol] -> 2-deoxy-D-ribose-1-phosphate [cytosol] | several | - | PGM2 | -
(arm) | 2-deoxy-D-ribose-1-phosphate -> pmet_HMR_4710 | cytosol | - | PGM2 or ST20 | -
(No1) | 1.6751e-07 prot_Q96G03 [extracellular] + pmet_HMR_4710 [cytosol] -> 2-deoxy-D-ribose-5-phosphate [cytosol] | several | - | PGM2 | -
(No2) | pmet_HMR_4710 [cytosol] + 1.6751e-07 prot_Q9HBF5 [extracellular] -> 2-deoxy-D-ribose-5-phosphate [cytosol] | several | - | ST20 | -
(reversible) (No2) | 1.6751e-07 prot_Q9HBF5 [extracellular] + pmet_HMR_4710_REV [cytosol] -> 2-deoxy-D-ribose-1-phosphate [cytosol] | several | - | ST20 | -
(No1) | GAP [cytosol] + sedoheptulose-7-phosphate [cytosol] + 1.443e-05 prot_P37837 [extracellular] -> erythrose-4-phosphate [cytosol] + fructose-6-phosphate [cytosol] | several | - | TALDO1 | -
(No1) | D-xylulose-5-phosphate [cytosol] + erythrose-4-phosphate [cytosol] + 1.1933e-05 prot_P29401 [extracellular] -> fructose-6-phosphate [cytosol] + GAP [cytosol] | several | - | TKT | -
(reversible) (No1) | fructose-6-phosphate [cytosol] + GAP [cytosol] + 1.1933e-05 prot_P29401 [extracellular] -> D-xylulose-5-phosphate [cytosol] + erythrose-4-phosphate [cytosol] | several | - | TKT | -
(No1) | D-xylulose-5-phosphate [cytosol] + 3.9124e-08 prot_Q96AT9 [extracellular] -> ribulose-5-phosphate [cytosol] | several | - | RPE | -
Ribulose 5-Phosphate 3-Epimerase (No1) | 2 ribulose-5-phosphate [cytosol] + 3.9124e-08 prot_Q96AT9 [extracellular] -> 2 D-xylulose-5-phosphate [cytosol] | several | - | RPE | -
(No1) | D-xylulose-5-phosphate [cytosol] + ribose-5-phosphate [cytosol] + 1.1933e-05 prot_P29401 [extracellular] -> GAP [cytosol] + sedoheptulose-7-phosphate [cytosol] | several | - | TKT | -
(reversible) (No1) | GAP [cytosol] + sedoheptulose-7-phosphate [cytosol] + 1.1933e-05 prot_P29401 [extracellular] -> D-xylulose-5-phosphate [cytosol] + ribose-5-phosphate [cytosol] | several | - | TKT | -
Ribulose 5-Phosphate 3-Epimerase (reversible) (No1) | 2 D-xylulose-5-phosphate [cytosol] + 3.9124e-08 prot_Q96AT9 [extracellular] -> 2 ribulose-5-phosphate [cytosol] | several | - | RPE | -
(reversible) (No1) | ribulose-5-phosphate [cytosol] + 8.0749e-08 prot_P49247 [extracellular] -> ribose-5-phosphate [cytosol] | several | - | RPIA | -
(arm) | ATP + ribose-5-phosphate -> pmet_HMR_4052 | cytosol | - | PRPS2 or PRPS1 | -
(No1) | pmet_HMR_4052 [cytosol] + 0.00042088 prot_P11908 [extracellular] -> AMP [cytosol] + H+ [cytosol] + PRPP [cytosol] | several | - | PRPS2 | -
(No2) | pmet_HMR_4052 [cytosol] + 0.00042088 prot_P60891 [extracellular] -> AMP [cytosol] + H+ [cytosol] + PRPP [cytosol] | several | - | PRPS1 | -
(arm) | ADP + H+ + ribose-5-phosphate -> pmet_HMR_4350 | cytosol | - | BABAM2 or RBKS | -
(No1) | pmet_HMR_4350 [cytosol] + 2.6709e-05 prot_Q9NXR7 [extracellular] -> ATP [cytosol] + ribose [cytosol] | several | - | BABAM2 | -
(arm) | H+ + NADH + ribose -> pmet_HMR_4841 | cytosol | - | ALDH3B1 or ALDH1A3 | -
(No1) | 5.2411e-06 prot_P43353 [extracellular] + pmet_HMR_4841 [cytosol] -> NAD+ [cytosol] + ribitol [cytosol] | several | - | ALDH3B1 | -
(reversible) (arm) | NAD+ + ribitol -> pmet_HMR_4841_REV | cytosol | - | ALDH3B1 or ALDH1A3 | -
(reversible) (No1) | 6.132e-06 prot_P43353 [extracellular] + pmet_HMR_4841_REV [cytosol] -> H+ [cytosol] + NADH [cytosol] + ribose [cytosol] | several | - | ALDH3B1 | -
(reversible) (arm) | ATP + ribose -> pmet_HMR_4350_REV | cytosol | - | BABAM2 or RBKS | -
(reversible) (No1) | 2.8345e-05 prot_Q9NXR7 [extracellular] + pmet_HMR_4350_REV [cytosol] -> ADP [cytosol] + H+ [cytosol] + ribose-5-phosphate [cytosol] | several | - | BABAM2 | -
(No1) | ribose-5-phosphate [cytosol] + 8.0749e-08 prot_P49247 [extracellular] -> ribulose-5-phosphate [cytosol] | several | - | RPIA | -
(reversible) (No1) | ribulose-5-phosphate [cytosol] + 3.9124e-08 prot_Q96AT9 [extracellular] -> D-xylulose-5-phosphate [cytosol] | several | - | RPE | -
(reversible) (arm) | ribose-5-phosphate -> pmet_HMR_4354_REV | cytosol | - | PGM1 or PGM2 | -
(reversible) (No1) | 1.6751e-07 prot_P36871 [extracellular] + pmet_HMR_4354_REV [cytosol] -> ribose-1-phosphate [cytosol] | several | - | PGM1 | -
(arm) | ribose-1-phosphate -> pmet_HMR_4354 | cytosol | - | PGM1 or PGM2 | -
(No1) | 1.6751e-07 prot_P36871 [extracellular] + pmet_HMR_4354 [cytosol] -> ribose-5-phosphate [cytosol] | several | - | PGM1 | -
(No2) | 1.6751e-07 prot_Q96G03 [extracellular] + pmet_HMR_4354 [cytosol] -> ribose-5-phosphate [cytosol] | several | - | PGM2 | -
(reversible) (No2) | 1.6751e-07 prot_Q96G03 [extracellular] + pmet_HMR_4354_REV [cytosol] -> ribose-1-phosphate [cytosol] | several | - | PGM2 | -
(reversible) (No2) | 2.8345e-05 prot_Q9H477 [extracellular] + pmet_HMR_4350_REV [cytosol] -> ADP [cytosol] + H+ [cytosol] + ribose-5-phosphate [cytosol] | several | - | RBKS | -
(reversible) (No2) | 6.132e-06 prot_P47895 [extracellular] + pmet_HMR_4841_REV [cytosol] -> H+ [cytosol] + NADH [cytosol] + ribose [cytosol] | several | - | ALDH1A3 | -
(No2) | 5.2411e-06 prot_P47895 [extracellular] + pmet_HMR_4841 [cytosol] -> NAD+ [cytosol] + ribitol [cytosol] | several | - | ALDH1A3 | -
(No2) | 2.6709e-05 prot_Q9H477 [extracellular] + pmet_HMR_4350 [cytosol] -> ATP [cytosol] + ribose [cytosol] | several | - | RBKS | -
(reversible) (arm) | ATP + sedoheptulose-7-phosphate -> pmet_HMR_4567_REV | cytosol | - | PFKP or PFKL or PFKM | -
(reversible) (No1) | 7.7809e-07 prot_Q01813 [extracellular] + pmet_HMR_4567_REV [cytosol] -> ADP [cytosol] + H+ [cytosol] + sedoheptulose-1,7-bisphosphate [cytosol] | several | - | PFKP | -
(arm) | ADP + H+ + sedoheptulose-1,7-bisphosphate -> pmet_HMR_4567 | cytosol | - | PFKP or PFKL or PFKM | -
(No1) | 7.7809e-07 prot_Q01813 [extracellular] + pmet_HMR_4567 [cytosol] -> ATP [cytosol] + sedoheptulose-7-phosphate [cytosol] | several | - | PFKP | -
(reversible) (arm) | sedoheptulose-7-phosphate + UTP -> pmet_HMR_4568_REV | cytosol | - | PFKP or PFKL or PFKM | -
(reversible) (No1) | 7.7809e-07 prot_Q01813 [extracellular] + pmet_HMR_4568_REV [cytosol] -> H+ [cytosol] + sedoheptulose-1,7-bisphosphate [cytosol] + UDP [cytosol] | several | - | PFKP | -
(arm) | H+ + sedoheptulose-1,7-bisphosphate + UDP -> pmet_HMR_4568 | cytosol | - | PFKP or PFKL or PFKM | -
(No1) | 7.7809e-07 prot_Q01813 [extracellular] + pmet_HMR_4568 [cytosol] -> sedoheptulose-7-phosphate [cytosol] + UTP [cytosol] | several | - | PFKP | -
(No2) | 7.7809e-07 prot_P17858 [extracellular] + pmet_HMR_4568 [cytosol] -> sedoheptulose-7-phosphate [cytosol] + UTP [cytosol] | several | - | PFKL | -
(No3) | 7.7809e-07 prot_P08237 [extracellular] + pmet_HMR_4568 [cytosol] -> sedoheptulose-7-phosphate [cytosol] + UTP [cytosol] | several | - | PFKM | -
(reversible) (No2) | 7.7809e-07 prot_P17858 [extracellular] + pmet_HMR_4568_REV [cytosol] -> H+ [cytosol] + sedoheptulose-1,7-bisphosphate [cytosol] + UDP [cytosol] | several | - | PFKL | -
(reversible) (No3) | 7.7809e-07 prot_P08237 [extracellular] + pmet_HMR_4568_REV [cytosol] -> H+ [cytosol] + sedoheptulose-1,7-bisphosphate [cytosol] + UDP [cytosol] | several | - | PFKM | -
(No2) | 7.7809e-07 prot_P17858 [extracellular] + pmet_HMR_4567 [cytosol] -> ATP [cytosol] + sedoheptulose-7-phosphate [cytosol] | several | - | PFKL | -
(No3) | 7.7809e-07 prot_P08237 [extracellular] + pmet_HMR_4567 [cytosol] -> ATP [cytosol] + sedoheptulose-7-phosphate [cytosol] | several | - | PFKM | -
(reversible) (No2) | 7.7809e-07 prot_P17858 [extracellular] + pmet_HMR_4567_REV [cytosol] -> ADP [cytosol] + H+ [cytosol] + sedoheptulose-1,7-bisphosphate [cytosol] | several | - | PFKL | -
(reversible) (No3) | 7.7809e-07 prot_P08237 [extracellular] + pmet_HMR_4567_REV [cytosol] -> ADP [cytosol] + H+ [cytosol] + sedoheptulose-1,7-bisphosphate [cytosol] | several | - | PFKM | -
(reversible) (No1) | erythrose-4-phosphate [cytosol] + fructose-6-phosphate [cytosol] + 1.443e-05 prot_P37837 [extracellular] -> GAP [cytosol] + sedoheptulose-7-phosphate [cytosol] | several | - | TALDO1 | -
(No2) | 2.8345e-05 prot_Q9H477 [extracellular] + pmet_HMR_8074 [cytosol] -> 2-deoxy-D-ribose-5-phosphate [cytosol] + ADP [cytosol] + H+ [cytosol] | several | - | RBKS | -
(No1) | glucose-6-phosphate [endoplasmic reticulum] + NADP+ [endoplasmic reticulum] + 1.1067e-06 prot_P11413 [extracellular] -> glucono-1,5-lactone-6-phosphate [endoplasmic reticulum] + H+ [endoplasmic reticulum] + NADPH [endoplasmic reticulum] | several | - | G6PD | -
(arm) | glucono-1,5-lactone-6-phosphate + H2O -> pmet_HMR_4623 | endoplasmic reticulum | - | H6PD or PGLS | -
(No1) | pmet_HMR_4623 [endoplasmic reticulum] + 1.8181e-07 prot_O95479 [extracellular] -> 6-phospho-D-gluconate [endoplasmic reticulum] + H+ [endoplasmic reticulum] | several | - | H6PD | -
(No1) | 6-phospho-D-gluconate [endoplasmic reticulum] + NADP+ [endoplasmic reticulum] + 3.8052e-06 prot_P52209 [extracellular] -> CO2 [endoplasmic reticulum] + NADPH [endoplasmic reticulum] + ribulose-5-phosphate [endoplasmic reticulum] | several | - | PGD | -
(reversible) (No1) | ribulose-5-phosphate [endoplasmic reticulum] + 8.0749e-08 prot_P49247 [extracellular] -> ribose-5-phosphate [endoplasmic reticulum] | several | - | RPIA | -
(No1) | ribose-5-phosphate [endoplasmic reticulum] + 8.0749e-08 prot_P49247 [extracellular] -> ribulose-5-phosphate [endoplasmic reticulum] | several | - | RPIA | -
(No2) | pmet_HMR_4623 [endoplasmic reticulum] + 1.8181e-07 prot_O95336 [extracellular] -> 6-phospho-D-gluconate [endoplasmic reticulum] + H+ [endoplasmic reticulum] | several | - | PGLS | -
(arm) | glucono-1,5-lactone-6-phosphate + H+ + NADH -> pmet_HMR_8653 | endoplasmic reticulum | - | H6PD or PGLS | -
(No1) | 1.8181e-07 prot_O95479 [extracellular] + pmet_HMR_8653 [endoplasmic reticulum] -> glucose-6-phosphate [endoplasmic reticulum] + NAD+ [endoplasmic reticulum] | several | - | H6PD | -
(reversible) (arm) | glucose-6-phosphate + NAD+ -> pmet_HMR_8653_REV | endoplasmic reticulum | - | H6PD or PGLS | -
(reversible) (No1) | 5.3316e-10 prot_O95479 [extracellular] + pmet_HMR_8653_REV [endoplasmic reticulum] -> glucono-1,5-lactone-6-phosphate [endoplasmic reticulum] + H+ [endoplasmic reticulum] + NADH [endoplasmic reticulum] | several | - | H6PD | -
(reversible) (No2) | 1.8181e-07 prot_O95336 [extracellular] + pmet_HMR_8653_REV [endoplasmic reticulum] -> glucono-1,5-lactone-6-phosphate [endoplasmic reticulum] + H+ [endoplasmic reticulum] + NADH [endoplasmic reticulum] | several | - | PGLS | -
(No2) | 1.8181e-07 prot_O95336 [extracellular] + pmet_HMR_8653 [endoplasmic reticulum] -> glucose-6-phosphate [endoplasmic reticulum] + NAD+ [endoplasmic reticulum] | several | - | PGLS | -
(No1) | glucono-1,5-lactone-6-phosphate [cytosol] + H+ [cytosol] + NADPH [cytosol] + 4.8648e-07 prot_P11413 [extracellular] -> glucose-6-phosphate [cytosol] + NADP+ [cytosol] | several | - | G6PD | -
Glucose 6-Phosphate Dehydrogenase (No1) | 3 glucose-6-phosphate [cytosol] + 3 NADP+ [cytosol] + 3.3201e-06 prot_P11413 [extracellular] -> 3 glucono-1,5-lactone-6-phosphate [cytosol] + 3 H+ [cytosol] + 3 NADPH [cytosol] | several | - | G6PD | -
(arm) | glucono-1,5-lactone-6-phosphate + H2O -> pmet_HMR_4625 | cytosol | - | H6PD or PGLS | -
(No1) | 1.8181e-07 prot_O95479 [extracellular] + pmet_HMR_4625 [cytosol] -> 6-phospho-D-gluconate [cytosol] + H+ [cytosol] | several | - | H6PD | -
(No1) | 6-phospho-D-gluconate [cytosol] + NADP+ [cytosol] + 3.8052e-06 prot_P52209 [extracellular] -> CO2 [cytosol] + NADPH [cytosol] + ribulose-5-phosphate [cytosol] | several | - | PGD | -
(arm) | 6-phospho-D-gluconate + ADP + H+ -> pmet_HMR_4476 | cytosol | - | SAT1 or SAT2 | -
(No1) | pmet_HMR_4476 [cytosol] + 4.9383e-06 prot_P21673 [extracellular] -> ATP [cytosol] + D-gluconic acid [cytosol] | several | - | SAT1 | -
(reversible) (arm) | ATP + D-gluconic acid -> pmet_HMR_4476_REV | cytosol | - | SAT1 or SAT2 | -
(reversible) (No1) | 4.9383e-06 prot_P21673 [extracellular] + pmet_HMR_4476_REV [cytosol] -> 6-phospho-D-gluconate [cytosol] + ADP [cytosol] + H+ [cytosol] | several | - | SAT1 | -
Phosphogluconate Dehydrogenase (No1) | 3 6-phospho-D-gluconate [cytosol] + 3 NADP+ [cytosol] + 1.1416e-05 prot_P52209 [extracellular] -> 3 CO2 [cytosol] + 3 NADPH [cytosol] + 3 ribulose-5-phosphate [cytosol] | several | - | PGD | -
(reversible) (No2) | 4.9383e-06 prot_Q96F10 [extracellular] + pmet_HMR_4476_REV [cytosol] -> 6-phospho-D-gluconate [cytosol] + ADP [cytosol] + H+ [cytosol] | several | - | SAT2 | -
(No2) | pmet_HMR_4476 [cytosol] + 4.9383e-06 prot_Q96F10 [extracellular] -> ATP [cytosol] + D-gluconic acid [cytosol] | several | - | SAT2 | -
(No2) | 1.8181e-07 prot_O95336 [extracellular] + pmet_HMR_4625 [cytosol] -> 6-phospho-D-gluconate [cytosol] + H+ [cytosol] | several | - | PGLS | -
6-Phosphogluconolactonase (No1) | 3 glucono-1,5-lactone-6-phosphate [cytosol] + 3 H2O [cytosol] + 1.8181e-07 prot_O95336 [extracellular] -> 3 6-phospho-D-gluconate [cytosol] + 3 H+ [cytosol] | several | - | PGLS | -
(reversible) (No1) | glucose-6-phosphate [cytosol] + NADP+ [cytosol] + 1.1067e-06 prot_P11413 [extracellular] -> glucono-1,5-lactone-6-phosphate [cytosol] + H+ [cytosol] + NADPH [cytosol] | several | - | G6PD | -

Genes: PRPS2, PRPS1, G6PD, BABAM2, RBKS, RPIA, PGM1, PGM2, DERA, TKT, PGD, SAT1, SAT2, RPE, TALDO1, PFKP, PFKL, PFKM, H6PD, PGLS, ST20, ALDH3B1, ALDH1A3